# Cardiolipin Biosynthesis CL(18:2(9Z,12Z)/16:1(9Z)/16:1(9Z)/20:2(11Z,14Z)) (PW300453)

Organism: Mus musculus
Category: Metabolic
Propagated by homology from PW218745

## Reactions among these elements
1. Dihydroxyacetone phosphate + NADH => Glycerol 3-phosphate + NAD; enzyme: Glycerol-3-phosphate dehydrogenase [NAD(+)], cytoplasmic (Gpd1)
2. Linoleoyl-CoA + Glycerol 3-phosphate => Coenzyme A + LysoPA(18:2(9Z,12Z)/0:0); enzyme: Glycerol-3-phosphate acyltransferase (Gpam), glycerol-3-phosphate acyltransferase
3. LysoPA(18:2(9Z,12Z)/0:0) + Palmitoleyl-CoA => PA(18:2(9Z,12Z)/16:1(9Z)) + Coenzyme A; enzyme: 1-Acyl-sn-glycerol-3-phosphate acyltransferase epsilon (Agpat5)
4. Cytidine triphosphate + PA(18:2(9Z,12Z)/16:1(9Z)) => Pyrophosphate + CDP-DG(18:2(9Z,12Z)/16:1(9Z)); enzyme: Phosphatidate cytidylyltransferase 2 (Cds2)
5. CDP-DG(18:2(9Z,12Z)/16:1(9Z)) + Glycerol 3-phosphate => PGP(18:2(9Z,12Z)/16:1(9Z)) + Cytidine monophosphate; enzyme: CDP-diacylglycerol--glycerol-3-phosphate 3-phosphatidyltransferase, mitochondrial (Pgs1)

## Proteins
Glycerol-3-phosphate dehydrogenase [NAD(+)], cytoplasmic (Gpd1, P13707); Glycerol-3-phosphate dehydrogenase [NAD(+)], cytoplasmic (Gpd1, Q5DTS5); 1-Acyl-sn-glycerol-3-phosphate acyltransferase epsilon (Agpat5, Q9D1E8); 1-acyl-sn-glycerol-3-phosphate acyltransferase epsilon (Agpat5, Q8CGN6); Phosphatidate cytidylyltransferase 2 (Cds2, Q99L43); Phosphatidate cytidylyltransferase 2 (Cds2, Q6NSU1); CDP-diacylglycerol--glycerol-3-phosphate 3-phosphatidyltransferase, mitochondrial (Pgs1, Q8BHF7); CDP-diacylglycerol--glycerol-3-phosphate 3-phosphatidyltransferase, mitochondrial (Pgs1, Q8R4R7); Phosphatidylglycerophosphatase and protein-tyrosine phosphatase 1 (Ptpmt1, Q66GT5); Phosphatidylglycerophosphatase and protein-tyrosine phosphatase 1 (Ptpmt1, Q9D622); Glycerol-3-phosphate acyltransferase; Cardiolipin synthase

## Genes in the diagram
Gpam, Crls1

## Metabolites
CDP-DG(18:2(9Z,12Z)/16:1(9Z)); Coenzyme A; Cytidine monophosphate; Cytidine triphosphate; Dihydroxyacetone phosphate; Glycerol 3-phosphate; Hydrogen Ion; Linoleoyl-CoA; LysoPA(18:2(9Z,12Z)/0:0); NAD; NADH; PA(18:2(9Z,12Z)/16:1(9Z)); Palmitoleyl-CoA; PG(16:0/16:0); PGP(18:2(9Z,12Z)/16:1(9Z)); Phosphate; Pyrophosphate; Water

## Description
Cardiolipin (CL) is an important component of the inner mitochondrial membrane where it constitutes about 20% of the total lipid composition. It is essential for the optimal function of numerous enzymes that are involved in mitochondrial energy metabolism (Wikipedia). Cardiolipin biosynthesis occurs mainly in the mitochondria, but there also exists an alternative synthesis route for CDP-diacylglycerol that takes place in the endoplasmic reticulum. This second route may supplement this pathway. All membrane-localized enzymes are coloured dark green in the image. First, dihydroxyacetone phosphate (or glycerone phosphate) from glycolysis is used by the cytosolic enzyme glycerol-3-phosphate dehydrogenase [NAD(+)] to synthesize sn-glycerol 3-phosphate. Second, the mitochondrial outer membrane enzyme glycerol-3-phosphate acyltransferase esterifies an acyl-group to the sn-1 position of sn-glycerol 3-phosphate to form 1-acyl-sn-glycerol 3-phosphate (lysophosphatidic acid or LPA). Third, the enzyme 1-acyl-sn-glycerol-3-phosphate acyltransferase converts LPA into phosphatidic acid (PA or 1,2-diacyl-sn-glycerol 3-phosphate) by esterifying an acyl-group to the sn-2 position of the glycerol backbone. PA is then transferred to the inner mitochondrial membrane to continue cardiolipin synthesis. Fourth, magnesium-dependent phosphatidate cytidylyltransferase catalyzes the conversion of PA into CDP-diacylglycerol. Fifth, CDP-diacylglycerol--glycerol-3-phosphate 3-phosphatidyltransferase synthesizes phosphatidylglycerophosphate (PGP). Sixth, phosphatidylglycerophosphatase and protein-tyrosine phosphatase dephosphorylates PGP to form phosphatidylglycerol (PG). Last, cardiolipin synthase catalyzes the synthesis of cardiolipin by transferring a phosphatidyl group from a second CDP-diacylglycerol to PG. It requires a divalent metal cation cofactor.